AGORA2 Salmonella enterica subsp enterica serovar Newport str CVM 19593: Plant polysaccharide degradation
Organism: Salmonella enterica subsp enterica serovar Newport str CVM 19593
6 reactions and 4 genes.

1. UDP-apiose:apigenin 7-O-beta-D-glucoside 2-O-beta-D-apiofuranosyltransferase
   Apigenin 7-O-beta-D-glucoside + UDP-apiose ⇌ Apigenin 7-O-[beta-D-apiosyl-(1->2)-beta-D-glucoside] + H+ + UDP  (cytosol)
   Genes: SEEN593_RS28320

2. arabinotriose arabinosidase, periplasmatic
   Arabinotriose + 2 H2O → 3 L-arabinose  (periplasm)

3. ATP:L-arabinose 1-phosphotransferase
   L-arabinose + ATP ⇌ ADP + beta-L-Arabinose 1-phosphate  (cytosol)
   Genes: SEEN593_RS35640 or WP_000143957.1

4. a-galactosidase (melibiose), EC 3.2.1.22
   H2O + Melibiose → D-Galactose + D-glucose  (cytosol)
   Genes: SEEN593_RS34565
   MetaNetX MNXR93706

5. a-galactosidase (stachyose), EC 3.2.1.22
   H2O + Stachyose ⇌ D-Galactose + Raffinose  (cytosol)
   Genes: SEEN593_RS34565
   MetaNetX MNXR35877

6. Raffinose galactohydrolase, EC 3.2.1.22
   H2O + Raffinose → D-Galactose + Sucrose  (cytosol)
   Genes: SEEN593_RS34565
   MetaNetX MNXR32322

Genes: SEEN593_RS28320, SEEN593_RS35640, WP_000143957.1, SEEN593_RS34565